One subsystem of tarmodel3 (hongzhonglu/AlphaGEM), a genome-scale metabolic model of an organism or community that the file does not name: 9 reactions and 12 genes.

reaction | equation | compartment | EC | gene rule | PMID
GPI-anchor assembly, step 2 | 6-(N-acetyl-alpha-D-glucosaminyl)-1-phosphatidyl-1D-myo-inositol + H2O <=> 6-(alpha-D-glucosaminyl)-1-phosphatidyl-1D-myo-inositol + acetate + H+ | er | 3.5.1.89 | A0A1D8PEU2 | 10085243
acylation of GPI inositol at 2 position, GPI-anchor assembly, step 3 | 6-(alpha-D-glucosaminyl)-1-phosphatidyl-1D-myo-inositol + palmitoyl-CoA <=> 6-(alpha-D-glucosaminyl)-O-acyl-1-phosphatidyl-1D-myo-inositol + coenzyme A | er | 2.3.-.- | Q873N2 | 12714589
GPI-anchor assembly, step 5 | 6-(alpha-D-glucosaminyl)-O-acyl-1-phosphatidyl-1D-myo-inositol + dolichyl D-mannosyl phosphate <=> 6-O-[alpha-D-mannosyl-(1->4)-alpha-D-glucosaminyl]-O-acyl-1-phosphatidyl-1D-myo-inositol + dolichyl phosphate | er | 2.4.1.- | Q5A4J4 and Q5AMR5 | 11102867
GPI-anchor assembly, step 6 | 6-O-[alpha-D-mannosyl-(1->4)-alpha-D-glucosaminyl]-O-acyl-1-phosphatidyl-1D-myo-inositol + phosphatidylethanolamine backbone <=> 6-O-{2-O-[(2-aminoethyl)phosphoryl]-alpha-D-mannosyl-(1->4)-alpha-D-glucosaminyl}-O-acyl-1-phosphatidyl-1D-myo-inositol | er | 2.-.-.- | Q5A3M6 | 11102867
GPI-anchor assembly, step 7 | 6-O-{2-O-[(2-aminoethyl)phosphoryl]-alpha-D-mannosyl-(1->4)-alpha-D-glucosaminyl}-O-acyl-1-phosphatidyl-1D-myo-inositol + dolichyl D-mannosyl phosphate <=> 6-O-{alpha-D-mannosyl-(1->6)-2-O-[(2-aminoethyl)phosphoryl]-alpha-D-mannosyl-(1->4)-alpha-D-glucosaminyl}-O-acyl-1-phosphatidyl-1D-myo-inositol + dolichyl phosphate | er | 2.4.1.- | Q59VN0 | 15623507
GPI-anchor assembly, step 8 | 6-O-{alpha-D-mannosyl-(1->6)-2-O-[(2-aminoethyl)phosphoryl]-alpha-D-mannosyl-(1->4)-alpha-D-glucosaminyl}-O-acyl-1-phosphatidyl-1D-myo-inositol + dolichyl D-mannosyl phosphate <=> 6-O-{alpha-D-mannosyl-(1->2)-alpha-D-mannosyl-(1->6)-2-O-[(2-aminoethyl)phosphoryl]-alpha-D-mannosyl-(1->4)-alpha-D-glucosaminyl}-O-acyl-1-phosphatidyl-1D-myo-inositol | er | 2.4.1.- | Q5AK24 | 11102867
GPI-anchor assembly, step 9 | 6-O-{alpha-D-mannosyl-(1->2)-alpha-D-mannosyl-(1->6)-2-O-[(2-aminoethyl)phosphoryl]-alpha-D-mannosyl-(1->4)-alpha-D-glucosaminyl}-O-acyl-1-phosphatidyl-1D-myo-inositol + phosphatidylethanolamine backbone <=> 6-[6-(2-aminoethylphosphoryl)-alpha-mannosyl-(1->6)-2-(2-aminoethylphosphoryl)-alpha-mannosyl-(1->6)-alpha-2-(2-aminoethylphosphoryl)mannosyl-(1->4)-alpha-glucosaminyl]-O-acyl-1-phosphatidyl-1D-myo-inositol + diglyceride backbone | er | 2.-.-.- | Q5AFT2 or A0A1D8PGZ7 | 10793139
GPI mannosyltransferase 4 (EC 2.4.1.-) (GPI mannosyltransferase IV) (GPI-MT-IV) | dolichyl D-mannosyl phosphate + G00149 <=> dolichyl phosphate + H+ + G00140 | er | 2.4.1.- | Q5A0L9 | -
Phosphatidylinositol N-acetylglucosaminyltransferase subunit GPI19 (GPI-GlcNAc transferase complex subunit GPI19) (GPI-GnT subunit GPI19) (EC 2.4.1.198) | UDP-N-acetyl-alpha-D-glucosamine + 1-phosphatidyl-1D-myo-inositol <=> H+ + UDP + G00143 | er | 2.4.1.198 | Q5A6R7 and Q5A6L6 | -

Genes: Q873N2, A0A1D8PEU2, Q5A4J4, Q5AMR5, Q5A3M6, Q59VN0, Q5AK24, Q5AFT2, A0A1D8PGZ7, Q5A0L9, Q5A6R7, Q5A6L6

Subsystem: Glycosylphosphatidylinositol (gpi)-anchor biosynthesis